Lysine metabolism in Bifidobacterium longum subsp. infantis
Subsystem of Bifidobacterium longum infantis ATCC 15697 (SysBioengLab/iLR578), a genome-scale metabolic model of Bifidobacterium longum subsp. infantis. It holds 10 reactions and 8 genes.

reaction | equation | compartment | EC | gene rule | PMID
6-Amino-2-oxohexanoate cyclation | 6-amino-2-oxohexanoic acid ⇌ 1-piperideine-2-carboxylate + H2O | cytoplasm | - | - | -
N-acetyl-L,L-diaminopimelate deacetylase | H2O + N6-Acetyl-LL-2,6-diaminoheptanedioate ⇌ LL-2,6-Diaminoheptanedioate + acetate | cytoplasm | 3.5.1.47 | Blon_0756 | -
diaminopimelate epimerase | LL-2,6-Diaminoheptanedioate ⇌ meso-2,6-Diaminoheptanedioate | cytoplasm | 5.1.1.7 | Blon_0769 | -
diaminopimelate decarboxylase | meso-2,6-Diaminoheptanedioate + H+ → CO2 + L-lysinium(1+) | cytoplasm | 4.1.1.20 | Blon_2317 | -
dihydrodipicolinate synthase | L-Aspartate 4-semialdehyde + pyruvate → 2,3-Dihydrodipicolinate + 2 H2O + H+ | cytoplasm | 4.3.3.7 | Blon_2034 or Blon_0651 | -
dihydrodipicolinate reductase (NADPH) | 2,3-Dihydrodipicolinate + H+ + NADPH → NADP+ + 2,3,4,5-Tetrahydrodipicolinate | cytoplasm | 1.3.1.26 | Blon_2035 | -
tetrahydrodipicolinate succinylase | H2O + Succinyl-CoA + 2,3,4,5-Tetrahydrodipicolinate → CoA + N-Succinyl-2-L-amino-6-oxoheptanedioate | cytoplasm | 2.3.1.117 | Blon_0595 | -
succinyldiaminopimelate transaminase | 2-Oxoglutarate + N-Succinyl-LL-2,6-diaminoheptanedioate ⇌ L-glutamate(1-) + N-Succinyl-2-L-amino-6-oxoheptanedioate | cytoplasm | 2.6.1.17 | - | -
L-2-Amino-6-oxopimelate conversion to 2,3,4,5-Tetrahydrodipicolinate (spontaneous) | L-2-Amino-6-oxopimelate → H2O + H+ + 2,3,4,5-Tetrahydrodipicolinate | cytoplasm | - | - | -
succinyl-diaminopimelate desuccinylase | H2O + N-Succinyl-LL-2,6-diaminoheptanedioate → LL-2,6-Diaminoheptanedioate + Succinate | cytoplasm | 3.5.1.18 | Blon_2303 | -

Genes: Blon_0756, Blon_2317, Blon_0769, Blon_2035, Blon_2034, Blon_0651, Blon_2303, Blon_0595